Riboflavin metabolism in Ureaplasma urealyticum serovar 10 (strain ATCC 33699 / Western)
Subsystem of Path2Models BMID000000141713, a genome-scale metabolic model of Ureaplasma urealyticum serovar 10 (strain ATCC 33699 / Western). It holds 3 reactions and 1 gene.
The model assigns no subsystems; reactions are grouped by the KEGG pathway of their KEGG reaction, so a group may be only a fragment of its pathway. Arrows are two-way because the pipeline did not curate directions.

1. ATP:FMN adenylyltransferase (MNXR55426_i), EC 2.7.7.2
   H(+) + ATP + flavin mononucleotide ⇌ diphosphate(3-) + FAD  (intracellular)
   Genes: UUR10_0362
   KEGG R00161

2. ATP:riboflavin 5'-phosphotransferase (MNXR55877_i), EC 2.7.1.26
   H(+) + flavin mononucleotide + ADP ⇌ riboflavin + ATP  (intracellular)
   Genes: UUR10_0362
   KEGG R00549

3. CTP:riboflavin 5'-phosphotransferase (MNXR57281_i), EC 2.7.1.161
   H(+) + CDP + flavin mononucleotide ⇌ riboflavin + CTP(3-)  (intracellular)
   Genes: UUR10_0362
   KEGG R08574